85962.8 (emmamglass/PATHGENN): Pyruvate metabolism
Organism: Helicobacter pylori 26695
6 reactions and 8 genes.
The model file names no subsystems; reactions are grouped by the subsystem or pathway that their identifiers have in BiGG, VMH, KEGG or MetaCyc, so a group may be only a fragment of its pathway.
The model names genes by KEGG entries, such as crs:FQB35_10115. These are probably homologs, not this organism's own genes.

1. Glyoxalase Ii (rxn33079_c), EC 3.1.2.6
   (R)-S-Lactoylglutathione + H2O <-> GSH + D-Lactate + H+  (cytosol)
   Genes: crs:FQB35_10115 or heo:C694_04165 or roc:HF520_14930

2. ATP:pyruvate, water phosphotransferase (rxn33266_c), EC 2.7.9.2
   H2O + ATP + Pyruvate -> Phosphate + AMP + Phosphoenolpyruvate + 3 H+  (cytosol)
   Genes: hpy:HP0121

3. Acylphosphatase (rxn34196_c), EC 3.6.1.7
   H2O + Acetylphosphate -> Phosphate + Acetate + H+  (cytosol)
   Genes: cma:Cmaq_1977

4. ATP:acetate adenylyltransferase (rxn32413_c), EC 6.2.1.1
   ATP + Acetate -> Acetyl adenylate + PPi  (cytosol)
   Genes: hpy:HP1045 or lok:Loa_02491

5. Acetyl Adenylate:Coa Acetyltransferase (rxn33484_c), EC 6.2.1.1
   CoA + Acetyl adenylate <-> AMP + Acetyl-CoA + H+  (cytosol)
   Genes: hpy:HP1045 or lok:Loa_02491

6. (S)-Malate:(acceptor) oxidoreductase (rxn00935_c), EC 1.1.5.4
   FAD + L-Malate <-> Oxaloacetate + FADH2  (cytosol)
   Genes: hpy:HP0086